A KEGG organism pathway
Organism: Delphinapterus leucas (beluga whale) (Eukaryotes > Animals > Mammals > Artiodactyla) (part 2 of 3)
Projected from a reference pathway through KEGG orthologs, so not all of it need apply to this organism.

[Further reactions]
* Pyruvate <=> Acetyl-CoA. Pyruvate + CoA + NAD+ <=> Acetyl-CoA + CO2 + NADH + H+ (R00209, EC 1.2.1.104). Catalysed by pyruvate dehydrogenase E1 component subunit alpha: PDHA1 (111170374), PDHA2 (111178977); pyruvate dehydrogenase E1 component subunit beta: PDHB (111174242); dihydrolipoyl dehydrogenase: DLD; pyruvate dehydrogenase E2 component (dihydrolipoyllysine-residue acetyltransferase): DLAT (111166856).
* Oxaloacetate <=> Phosphoenolpyruvate. GTP + Oxaloacetate <=> GDP + Phosphoenolpyruvate + CO2 (R00431, EC 4.1.1.32). Catalysed by phosphoenolpyruvate carboxykinase (GTP): PCK2 (111164167), PCK1 (111186712).
* Oxaloacetate <=> Phosphoenolpyruvate. ITP + Oxaloacetate <=> IDP + Phosphoenolpyruvate + CO2 (R00726, EC 4.1.1.32). Catalysed by phosphoenolpyruvate carboxykinase (GTP): PCK2, PCK1.
* Sinapyl alcohol <=> Syringyl lignin (R03919, EC 1.11.1.7). Catalysed by peroxiredoxin 6: PRDX6 (111170257).
* 3,4-Dihydroxy-L-phenylalanine <=> Dopamine. 3,4-Dihydroxy-L-phenylalanine <=> Dopamine + CO2 (R02080, EC 4.1.1.28). Catalysed by aromatic-L-amino-acid/L-tryptophan decarboxylase: DDC.
* Dopamine <=> 3,4-Dihydroxyphenylacetaldehyde. Dopamine + H2O + Oxygen <=> 3,4-Dihydroxyphenylacetaldehyde + Ammonia + Hydrogen peroxide (R04300, EC 1.4.3.21, 1.4.3.4). Catalysed by monoamine oxidase: MAOB (111165532), MAOA (111165559); primary-amine oxidase: 111166274, AOC3 (111166362), AOC2 (111166377).
* L-Tyrosine <=> 3-(4-Hydroxyphenyl)pyruvate. L-Tyrosine + H2O + Oxygen <=> 3-(4-Hydroxyphenyl)pyruvate + Ammonia + Hydrogen peroxide (R00729, EC 1.4.3.2). Catalysed by L-amino-acid oxidase: 111175407, IL4I1 (111180588).
* L-Tyrosine <=> 3,4-Dihydroxy-L-phenylalanine. L-Tyrosine + Oxygen <=> 3,4-Dihydroxy-L-phenylalanine + H2O (R00731, EC 1.14.18.1). Catalysed by tyrosinase: TYR (111184818).
* L-Tyrosine <=> 3-(4-Hydroxyphenyl)pyruvate. L-Tyrosine + 2-Oxoglutarate <=> 3-(4-Hydroxyphenyl)pyruvate + L-Glutamate (R00734, EC 2.6.1.1, 2.6.1.5). Catalysed by tyrosine aminotransferase: TAT; aspartate aminotransferase, cytoplasmic: GOT1, GOT1L1; aspartate aminotransferase, mitochondrial: GOT2.
* L-Tyrosine <=> Tyramine. L-Tyrosine <=> Tyramine + CO2 (R00736, EC 4.1.1.28). Catalysed by aromatic-L-amino-acid/L-tryptophan decarboxylase: DDC.
* Tyramine <=> Dopamine. Tyramine + Oxygen + NADH + H+ <=> Dopamine + NAD+ + H2O (R02383, EC 1.14.18.1). Catalysed by tyrosinase: TYR.
* L-Tyrosine <=> 3,4-Dihydroxy-L-phenylalanine. L-Tyrosine + Tetrahydrobiopterin + Oxygen <=> 3,4-Dihydroxy-L-phenylalanine + 4a-Hydroxytetrahydrobiopterin (R07212, EC 1.14.16.2). Catalysed by tyrosine 3-monooxygenase: TH (111184074).
* Coniferyl alcohol <=> Guaiacyl lignin (R02596, EC 1.11.1.7). Catalysed by peroxiredoxin 6: PRDX6.
* 4-Coumaryl alcohol <=> p-Hydroxyphenyl lignin (R04007, EC 1.11.1.7). Catalysed by peroxiredoxin 6: PRDX6.
* Dimethylallyl diphosphate <=> tRNA containing 6-isopentenyladenosine. Dimethylallyl diphosphate + tRNA adenine <=> Diphosphate + tRNA containing 6-isopentenyladenosine (R01122, EC 2.5.1.75). Catalysed by tRNA dimethylallyltransferase: TRIT1 (111175638).
* Menaquinone <=> Menaquinol. Menaquinone + H+ + NADH <=> Menaquinol + NAD+ (R02964, EC 1.6.5.2). Catalysed by NAD(P)H dehydrogenase (quinone): NQO1 (111179576).
* Menaquinol <=> 2,3-Epoxymenaquinone. 2,3-Epoxymenaquinone + Gla protein + H2O <=> Menaquinol + Gla protein precursor + CO2 + Oxygen (R09991, EC 4.1.1.90). Catalysed by vitamin K-dependent gamma-carboxylase: GGCX (111165448).
* Menaquinone <=> 2,3-Epoxymenaquinone. 2,3-Epoxymenaquinone + Dithiothreitol <=> Menaquinone + Oxidized dithiothreitol + H2O (R09992, EC 1.17.4.4). Catalysed by vitamin-K-epoxide reductase (warfarin-sensitive): VKORC1L1 (111182082), VKORC1 (111182114).
* Phylloquinol <=> Phylloquinone. Phylloquinone + NADH + H+ <=> Phylloquinol + NAD+ (R03816, EC 1.6.5.2). Catalysed by NAD(P)H dehydrogenase (quinone): NQO1.
* Phylloquinone <=> Vitamin K1 epoxide. Phylloquinone + Oxidized dithiothreitol + H2O <=> Vitamin K1 epoxide + Dithiothreitol (R03511, EC 1.17.4.4). Catalysed by vitamin-K-epoxide reductase (warfarin-sensitive): VKORC1L1, VKORC1.
* Phylloquinol <=> Vitamin K1 epoxide. Gla protein + Vitamin K1 epoxide + H2O <=> Gla protein precursor + Phylloquinol + CO2 + Oxygen (R05144, EC 4.1.1.90). Catalysed by vitamin K-dependent gamma-carboxylase: GGCX.
* L-Histidine <=> Histamine. L-Histidine <=> Histamine + CO2 (R01167, EC 4.1.1.22). Catalysed by histidine decarboxylase: HDC (111181547).
* 2-Oxoglutarate <=> Succinyl-CoA. 2-Oxoglutarate + CoA + NAD+ <=> Succinyl-CoA + CO2 + NADH + H+ (R08549, EC 1.2.1.105). Catalysed by 2-oxoglutarate dehydrogenase E1 component: OGDHL (111169896), OGDH (111184522); dihydrolipoyl dehydrogenase: DLD; 2-oxoglutarate dehydrogenase E2 component (dihydrolipoamide succinyltransferase): DLST (111176248).
* L-Glutamate <=> L-Glutamyl 5-phosphate. ATP + L-Glutamate <=> ADP + L-Glutamyl 5-phosphate (R00239, EC 2.7.2.11). Catalysed by delta-1-pyrroline-5-carboxylate synthetase: ALDH18A1 (111172464).
* L-Glutamate <=> N-Acetyl-L-glutamate. Acetyl-CoA + L-Glutamate <=> CoA + N-Acetyl-L-glutamate (R00259, EC 2.3.1.1). Catalysed by N-acetylglutamate synthase: NAGS (111170197).
* Uroporphyrinogen I <=> Coproporphyrinogen I. Uroporphyrinogen I <=> Coproporphyrinogen I + 4 CO2 (R04972, EC 4.1.1.37). Catalysed by uroporphyrinogen decarboxylase: UROD.
* Coproporphyrinogen III <=> Coproporphyrin III. Coproporphyrinogen III + 3 Oxygen <=> Coproporphyrin III + 3 Hydrogen peroxide (R04178, EC 1.3.3.15). Catalysed by protoporphyrinogen/coproporphyrinogen III oxidase: PPOX.
* Heme <=> Biliverdin. Heme + 3 [Reduced NADPH---hemoprotein reductase] + 3 Oxygen <=> Biliverdin + CO + Fe2+ + 3 [Oxidized NADPH---hemoprotein reductase] + 3 H2O (R00311, EC 1.14.14.18). Catalysed by heme oxygenase 1: HMOX1 (111187883); heme oxygenase 2: HMOX2 (111185258).
* Heme <=> Heme O. Heme + H2O + trans,trans-Farnesyl diphosphate <=> Heme O + Diphosphate (R07411, EC 2.5.1.141). Catalysed by heme o synthase: COX10 (111167752).
* Heme O <=> Heme A. Heme O + H2O + 2 Acceptor <=> Heme A + 2 Reduced acceptor (R07412, EC 1.17.99.9). Catalysed by heme a synthase: COX15 (111172404).
* 3-Phospho-D-glycerate <=> 3-Phospho-D-glyceroyl phosphate. ATP + 3-Phospho-D-glycerate <=> ADP + 3-Phospho-D-glyceroyl phosphate (R01512, EC 2.7.2.3). Catalysed by phosphoglycerate kinase: PGK1 (111178275).
* 3-Phospho-D-glycerate <=> 3-Phosphonooxypyruvate. 3-Phospho-D-glycerate + NAD+ <=> 3-Phosphonooxypyruvate + NADH + H+ (R01513, EC 1.1.1.95). Catalysed by D-3-phosphoglycerate dehydrogenase / 2-oxoglutarate reductase: PHGDH (111179962).
* L-Serine <=> Pyruvate. L-Serine <=> Pyruvate + Ammonia (R00220, EC 4.3.1.17, 4.3.1.19). Catalysed by L-serine/L-threonine ammonia-lyase: SDS (111162672), SDSL (111162775).
* L-Serine <=> O-Phospho-L-serine. O-Phospho-L-serine + H2O <=> L-Serine + Orthophosphate (R00582, EC 3.1.3.3). Catalysed by phosphoserine phosphatase: PSPH (111182091).
* O-Phospho-L-serine <=> 3-Phosphonooxypyruvate. O-Phospho-L-serine + 2-Oxoglutarate <=> 3-Phosphonooxypyruvate + L-Glutamate (R04173, EC 2.6.1.52). Catalysed by phosphoserine aminotransferase: 111174568.
* L-Serine <=> L-Cysteine. L-Serine + Hydrogen sulfide <=> L-Cysteine + H2O (R00891, EC 4.2.1.22). Catalysed by cystathionine beta-synthase: CBS (111163819).
* L-Serine <=> L-Cystathionine. L-Serine + L-Homocysteine <=> L-Cystathionine + H2O (R01290, EC 4.2.1.22). Catalysed by cystathionine beta-synthase: CBS.
* L-Cystathionine <=> L-Cysteine. L-Cystathionine + H2O <=> L-Cysteine + Ammonia + 2-Oxobutanoate (R01001, EC 4.4.1.1). Catalysed by cystathionine gamma-lyase: CTH (111178425).
* L-Cystathionine <=> L-Homocysteine. L-Cystathionine + H2O <=> L-Homocysteine + Ammonia + Pyruvate (R01286, EC 4.4.1.13). Catalysed by kynurenine---oxoglutarate transaminase / cysteine-S-conjugate beta-lyase / glutamine---phenylpyruvate transaminase: KYAT3 (111164035), KYAT1 (111177147).
* L-Homocysteine <=> L-Methionine. 5-Methyltetrahydrofolate + L-Homocysteine <=> Tetrahydrofolate + L-Methionine (R00946, EC 2.1.1.13). Catalysed by 5-methyltetrahydrofolate--homocysteine methyltransferase: MTR (111163919).
* 2-Oxo-5-methylthiopentanoic acid <=> Homomethionine. 2-Oxo-5-methylthiopentanoic acid + L-Amino acid <=> Homomethionine + 2-Oxo acid (R08622, EC 2.6.1.-). Catalysed by branched-chain amino acid aminotransferase: BCAT1, BCAT2.
* L-Homocysteine <=> L-Methionine. Betaine + L-Homocysteine <=> N,N-Dimethylglycine + L-Methionine (R02821, EC 2.1.1.5). Catalysed by betaine-homocysteine S-methyltransferase: BHMT (111184957).
* L-Homocysteine <=> L-Methionine. S-Methyl-L-methionine + L-Homocysteine <=> 2 L-Methionine (R11063, EC 2.1.1.10). Catalysed by homocysteine S-methyltransferase: BHMT2 (111184975).
* D-Glycerate <=> 2-Phospho-D-glycerate. D-Glycerate + ATP <=> 2-Phospho-D-glycerate + ADP (R08572, EC 2.7.1.165). Catalysed by glycerate 2-kinase: GLYCTK (111174314).
* 2-Phospho-D-glycerate <=> Phosphoenolpyruvate. 2-Phospho-D-glycerate <=> Phosphoenolpyruvate + H2O (R00658, EC 4.2.1.11). Catalysed by enolase 1/2/3: ENO2 (111176699), ENO3 (111185951), ENO1 (111187129); enolase 4: ENO4 (111172275).
* 2-Phospho-D-glycerate <=> 3-Phospho-D-glycerate (R01518, EC 5.4.2.11). Catalysed by 2,3-bisphosphoglycerate-dependent phosphoglycerate mutase: PGAM1 (111172444), PGAM2 (111184544); bisphosphoglycerate/phosphoglycerate mutase: BPGM (111178164), 111178314.
* Ammonia <=> L-Glutamine. L-Glutamine + H2O <=> L-Glutamate + Ammonia (R00256, EC 3.5.1.2, 6.3.5.5). Catalysed by glutaminase: GLS (111171665), GLS2 (111173864); carbamoyl-phosphate synthase / aspartate carbamoyltransferase / dihydroorotase: CAD.
* L-Proline <=> (S)-1-Pyrroline-5-carboxylate. L-Proline + NAD+ <=> (S)-1-Pyrroline-5-carboxylate + NADH + H+ (R01248, EC 1.5.1.2). Catalysed by pyrroline-5-carboxylate reductase: PYCR3 (111165128), PYCR2 (111177523), PYCR1 (111182685).
* L-Proline <=> (S)-1-Pyrroline-5-carboxylate. L-Proline + NADP+ <=> (S)-1-Pyrroline-5-carboxylate + NADPH + H+ (R01251, EC 1.5.1.2). Catalysed by pyrroline-5-carboxylate reductase: PYCR3, PYCR2, PYCR1.
* L-Proline <=> (S)-1-Pyrroline-5-carboxylate. L-Proline + Quinone <=> (S)-1-Pyrroline-5-carboxylate + Hydroquinone (R01253, EC 1.5.5.2). Catalysed by proline dehydrogenase: PRODH (111162881).
* ATP + Glycerol <=> ADP + sn-Glycerol 3-phosphate (R00847, EC 2.7.1.30). Catalysed by glycerol kinase: GK (111168398), 111172100, GK2 (111187625).
* ATP + Glycerone <=> ADP + Glycerone phosphate (R01011, EC 2.7.1.29). Catalysed by triose/dihydroxyacetone kinase / FAD-AMP lyase (cyclizing): TKFC (111183894).
* ADP <=> ATP. ATP + H2O <=> ADP + Orthophosphate (R00086, EC 3.6.1.15, 3.6.1.5, 3.6.1.-). Catalysed by adenosinetriphosphatase: ENTPD2 (111176997); apyrase: ENTPD3 (111169456), ENTPD1 (111172459), ENTPD8 (111176972); nucleoside-triphosphatase: NTPCR (111163928).
* ATP + 1-Acylglycerol <=> ADP + 1-Acyl-sn-glycerol 3-phosphate (R02757, EC 2.7.1.94). Catalysed by acylglycerol kinase: AGK (111177595).
* Links 1-Acylglycerol and Glycerol. 1-Acylglycerol + H2O <=> Glycerol + Fatty acid (R01351, EC 3.1.1.23). Catalysed by acylglycerol lipase: MGLL (111168833); abhydrolase domain-containing protein 16A: ABHD16A (111170696).
* Links Glycerol and D-Glyceraldehyde. Glycerol + NAD+ <=> D-Glyceraldehyde + NADH + H+ (R01036, EC 1.1.1.21). Catalysed by aldehyde reductase: AKR1B1 (111178199).
* Links D-Glyceraldehyde and D-Glycerate. D-Glyceraldehyde + NAD+ + H2O <=> D-Glycerate + NADH + H+ (R01752, EC 1.2.1.3). Catalysed by aldehyde dehydrogenase (NAD+): 111162642, ALDH2, ALDH3A2, ALDH1B1; aldehyde dehydrogenase family 9 member A1: ALDH9A1; aldehyde dehydrogenase family 7 member A1: ALDH7A1.
* Links Glycerol and Triacylglycerol. Glycerol + Fatty acid <=> Triacylglycerol (R01350, EC 3.1.1.34). Catalysed by lipoprotein lipase: LPL (111169014).
* Links Triacylglycerol and 1,2-Diacyl-sn-glycerol. Triacylglycerol + H2O <=> 1,2-Diacyl-sn-glycerol + Fatty acid (R02250, EC 3.1.1.3). Catalysed by bile salt-stimulated lipase: CEL (111177087); patatin-like phospholipase domain-containing protein 3: PNPLA3 (111186449); pancreatic triacylglycerol lipase: PNLIP (111172609); pancreatic lipase-related protein 1: PNLIPRP1 (111172608); pancreatic lipase-related protein 2: 111172607; pancreatic lipase-related protein 3: PNLIPRP3 (111172647); gastric triacylglycerol lipase: 111172637; patatin-like phospholipase domain-containing protein 2: PNPLA2 (111170300); hepatic triacylglycerol lipase: LIPC (111177662); endothelial lipase: LIPG (111180266).
* 1,2-Diacyl-sn-glycerol <=> Phosphatidate. Phosphatidate + H2O <=> 1,2-Diacyl-sn-glycerol + Orthophosphate (R02239, EC 3.1.3.4). Catalysed by phospholipid phosphatase: 111166071, PLPP2 (111170478), PLPP3 (111175860), PLPP1 (111186684); phosphatidate phosphatase LPIN: LPIN2 (111162943), LPIN1 (111164507), LPIN3 (111184168); diacylglycerol diphosphate phosphatase / phosphatidate phosphatase: PLPP4 (111172244), PLPP5 (111173517), PLPP5 (111173521).
* Phosphatidylserine <=> Phosphatidylethanolamine. Phosphatidylserine <=> Phosphatidylethanolamine + CO2 (R02055, EC 4.1.1.65). Catalysed by phosphatidylserine decarboxylase: PISD (111162850).
* Phosphatidylethanolamine <=> Phosphatidate. Phosphatidylethanolamine + H2O <=> Ethanolamine + Phosphatidate (R02051, EC 3.1.4.4). Catalysed by phospholipase D1/2: PLD1 (111174011), PLD2 (111185941); phospholipase D3/4: PLD4 (111176003), PLD3 (111180851).
* Phosphatidate <=> CDP-diacylglycerol. CTP + Phosphatidate <=> Diphosphate + CDP-diacylglycerol (R01799, EC 2.7.7.41). Catalysed by phosphatidate cytidylyltransferase: CDS2 (111165655), CDS1 (111168095).
* Phosphatidylcholine <=> Phosphatidate. Phosphatidylcholine + H2O <=> Phosphatidate + Choline (R01310, EC 3.1.4.4). Catalysed by phospholipase D1/2: PLD1, PLD2; phospholipase D3/4: PLD4, PLD3.
* Phosphatidate <=> 1-Acyl-sn-glycerol 3-phosphate. Phosphatidate + CoA <=> 1-Acyl-sn-glycerol 3-phosphate + Acyl-CoA (R02241, EC 2.3.1.51). Catalysed by lysophosphatidate acyltransferase: AGPAT1 (111170954), AGPAT2 (111177021); lysocardiolipin and lysophospholipid acyltransferase: LCLAT1 (111174914); lysophospholipid acyltransferase 1/2: MBOAT2 (111164509), MBOAT1 (111181406); lysophosphatidic acid acyltransferase / lysophosphatidylinositol acyltransferase: AGPAT3 (111186467); lysophosphatidiate acyltransferase: AGPAT5 (111173357).
* 1,2-Diacyl-sn-glycerol <=> Phosphatidate. ATP + 1,2-Diacyl-sn-glycerol <=> ADP + Phosphatidate (R02240, EC 2.7.1.107). Catalysed by diacylglycerol kinase (ATP): DGKE (111163652), DGKQ (111164893), DGKD (111171952), DGKG (111172936), DGKA (111173895), DGKH (111175359), DGKI (111177973), DGKB (111181685), DGKZ (111183982).
* Links Triacylglycerol and 1,2-Diacyl-sn-glycerol. Triacylglycerol + CoA <=> 1,2-Diacyl-sn-glycerol + Acyl-CoA (R02251, EC 2.3.1.20). Catalysed by diacylglycerol O-acyltransferase 1: DGAT1 (111165111); diacylglycerol O-acyltransferase 2: DGAT2 (111184877); 2-acylglycerol O-acyltransferase 3: MOGAT3 (111182288).
* Phosphatidylcholine <=> (9Z,12Z,15Z)-Octadecatrienoic acid. Phosphatidylcholine + H2O <=> 1-Acyl-sn-glycero-3-phosphocholine + (9Z,12Z,15Z)-Octadecatrienoic acid (R07859, EC 3.1.1.4). Catalysed by secretory phospholipase A2: PLA2G3 (111162770), PLA2G1B (111162802), PLA2G2C (111163264), PLA2G2F (111163265), PLA2G5 (111163292), PLA2G2D (111163293), PLA2G2E (111163294), PLA2G10 (111163518), PLA2G12A (111171501), PLA2G12B (111183503); phospholipase B1, membrane-associated: PLB1 (111174927); cytosolic phospholipase A2: PLA2G4D (111181572), PLA2G4F (111181701), PLA2G4E (111181702), PLA2G4B (111181704), PLA2G4A (111184676); calcium-independent phospholipase A2: PLA2G6 (111186263); HRAS-like suppressor 3: 111183835.
* Phosphatidylcholine <=> (9Z,12Z,15Z)-Octadecatrienoic acid. Phosphatidylcholine + H2O <=> 2-Acyl-sn-glycero-3-phosphocholine + (9Z,12Z,15Z)-Octadecatrienoic acid (R07860, EC 3.1.1.32). Catalysed by HRAS-like suppressor 3: 111183835.
* Phosphatidylethanolamine <=> 1,2-Diacyl-sn-glycerol. Phosphatidylethanolamine + H2O <=> 1,2-Diacyl-sn-glycerol + Ethanolamine phosphate (R02052, EC 3.1.4.62). Catalysed by sphingomyelin synthase / ceramide phosphoethanolamine synthase / phosphatidylethanolamine phospholipase C: SGMS2 (111171488), SGMS1 (111172536); ceramide phosphoethanolamine synthase / phosphatidylethanolamine phospholipase C: SAMD8 (111183540).
* Phosphatidylethanolamine <=> Phosphatidyl-N-methylethanolamine. S-Adenosyl-L-methionine + Phosphatidylethanolamine <=> S-Adenosyl-L-homocysteine + Phosphatidyl-N-methylethanolamine (R02056, EC 2.1.1.17). Catalysed by phosphatidylethanolamine/phosphatidyl-N-methylethanolamine N-methyltransferase: PEMT (111167758).
* Phosphatidyl-N-methylethanolamine <=> Phosphatidyl-N-dimethylethanolamine. S-Adenosyl-L-methionine + Phosphatidyl-N-methylethanolamine <=> S-Adenosyl-L-homocysteine + Phosphatidyl-N-dimethylethanolamine (R03424, EC 2.1.1.71). Catalysed by phosphatidylethanolamine/phosphatidyl-N-methylethanolamine N-methyltransferase: PEMT.
* Phosphatidyl-N-dimethylethanolamine <=> Phosphatidylcholine. S-Adenosyl-L-methionine + Phosphatidyl-N-dimethylethanolamine <=> S-Adenosyl-L-homocysteine + Phosphatidylcholine (R01320, EC 2.1.1.71). Catalysed by phosphatidylethanolamine/phosphatidyl-N-methylethanolamine N-methyltransferase: PEMT.
* Phosphatidylethanolamine <=> 1,2-Diacyl-sn-glycerol. CDP-ethanolamine + 1,2-Diacyl-sn-glycerol <=> CMP + Phosphatidylethanolamine (R02057, EC 2.7.8.1). Catalysed by ethanolaminephosphotransferase: SELENOI (111174985); choline/ethanolamine phosphotransferase: CEPT1 (111180041).
* Phosphatidylserine <=> Phosphatidylethanolamine. Phosphatidylethanolamine + L-Serine <=> Phosphatidylserine + Ethanolamine (R07376, EC 2.7.8.29). Catalysed by phosphatidylserine synthase 2: PTDSS2 (111170339).
* ADP <=> ATP. ATP + NDP <=> ADP + Nucleoside triphosphate (R00331, EC 2.7.4.6). Catalysed by nucleoside-diphosphate kinase: NME2 (111166327), NME1 (111166328), NME7 (111167388), NME6 (111174436), NME4 (111185100), NME3 (111185157); adenylate/nucleoside-diphosphate kinase: AK9 (111164514).
* L-Ornithine <=> L-Glutamate 5-semialdehyde. L-Ornithine + 2-Oxoglutarate <=> L-Glutamate 5-semialdehyde + L-Glutamate (R00667, EC 2.6.1.13). Catalysed by ornithine--oxo-acid transaminase: OAT (111172215).
* L-Glutamate 5-semialdehyde <=> L-Glutamyl 5-phosphate. L-Glutamate 5-semialdehyde + Orthophosphate + NADP+ <=> L-Glutamyl 5-phosphate + NADPH + H+ (R03313, EC 1.2.1.41). Catalysed by delta-1-pyrroline-5-carboxylate synthetase: ALDH18A1.
* L-Ornithine <=> Putrescine. L-Ornithine <=> Putrescine + CO2 (R00670, EC 4.1.1.17). Catalysed by ornithine decarboxylase: ODC1 (111164464), 111164713.
* N-Methylputrescine <=> 1-Methylpyrrolinium. N-Methylputrescine + Oxygen + H+ <=> 1-Methylpyrrolinium + Hydrogen peroxide + Ammonia (R04027, EC 1.4.3.21). Catalysed by primary-amine oxidase: 111166274, AOC3, AOC2.
* S-Adenosylmethioninamine + Putrescine <=> Spermidine. S-Adenosylmethioninamine + Putrescine <=> 5'-Methylthioadenosine + Spermidine (R01920, EC 2.5.1.16). Catalysed by spermidine synthase: SRM (111187237).
* sn-Glycerol 3-phosphate <=> Glycerone phosphate. sn-Glycerol 3-phosphate + NAD+ <=> Glycerone phosphate + NADH + H+ (R00842, EC 1.1.1.8). Catalysed by glycerol-3-phosphate dehydrogenase (NAD+): GPD1L (111164319), GPD1 (111174014).
* sn-Glycerol 3-phosphate <=> Glycerone phosphate. sn-Glycerol 3-phosphate + FAD <=> Glycerone phosphate + FADH2 (R00848, EC 1.1.5.3). Catalysed by glycerol-3-phosphate dehydrogenase: GPD2 (111172768).
* sn-Glycerol 3-phosphate <=> 1-Acyl-sn-glycerol 3-phosphate. sn-Glycerol 3-phosphate + Acyl-CoA <=> 1-Acyl-sn-glycerol 3-phosphate + CoA (R00851, EC 2.3.1.15). Catalysed by glycerol-3-phosphate O-acyltransferase 1/2: GPAM (111172307), GPAT2 (111187451); glycerol-3-phosphate O-acyltransferase 3/4: GPAT4 (111173545), GPAT3 (111187632).
* D-Ribulose 5-phosphate <=> D-Xylulose 5-phosphate (R01529, EC 5.1.3.1). Catalysed by ribulose-phosphate 3-epimerase: RPE (111171785), 111182490, 111187721.
* 4-Hydroxy-3-polyprenylbenzoate <=> 3,4-Dihydroxy-5-polyprenylbenzoate. 4-Hydroxy-3-polyprenylbenzoate + 2 Reduced [2Fe-2S] ferredoxin + Oxygen + 2 H+ <=> 3,4-Dihydroxy-5-polyprenylbenzoate + 2 Oxidized [2Fe-2S] ferredoxin + H2O (R08770, EC 1.14.15.45). Catalysed by 4-hydroxy-3-polyprenylbenzoate 5-hydroxylase / 2-methoxy-6-polyprenylphenol 4-hydroxylase: COQ6 (111176267).
* 3,4-Dihydroxy-5-polyprenylbenzoate <=> 3-Methoxy-4-hydroxy-5-polyprenylbenzoate. 3,4-Dihydroxy-5-polyprenylbenzoate + S-Adenosyl-L-methionine <=> 3-Methoxy-4-hydroxy-5-polyprenylbenzoate + S-Adenosyl-L-homocysteine (R08771, EC 2.1.1.114). Catalysed by polyprenyldihydroxybenzoate methyltransferase / 3-demethylubiquinol 3-O-methyltransferase: COQ3 (111163938).
* 3-Methoxy-4-hydroxy-5-polyprenylbenzoate <=> 2-Polyprenyl-6-methoxyphenol. 3-Methoxy-4-hydroxy-5-polyprenylbenzoate <=> 2-Polyprenyl-6-methoxyphenol + CO2 (R08772, EC 4.1.1.130). Catalysed by 4-hydroxy-3-methoxy-5-polyprenylbenzoate decarboxylase: COQ4 (111177169).
* 2-Polyprenyl-6-methoxyphenol <=> 2-Polyprenyl-6-methoxy-1,4-benzoquinone. 2-Polyprenyl-6-methoxyphenol + Oxygen <=> 2-Polyprenyl-6-methoxy-1,4-benzoquinone + H2O (R08773, EC 1.14.13.-). Catalysed by 4-hydroxy-3-polyprenylbenzoate 5-hydroxylase / 2-methoxy-6-polyprenylphenol 4-hydroxylase: COQ6.
* 2-Polyprenyl-6-methoxy-1,4-benzoquinone <=> 2-Polyprenyl-3-methyl-6-methoxy-1,4-benzoquinone. 2-Polyprenyl-6-methoxy-1,4-benzoquinone + S-Adenosyl-L-methionine <=> 2-Polyprenyl-3-methyl-6-methoxy-1,4-benzoquinone + S-Adenosyl-L-homocysteine (R08774). Catalysed by 2-methoxy-6-polyprenyl-1,4-benzoquinol methylase: COQ5.
* 2-Polyprenyl-3-methyl-6-methoxy-1,4-benzoquinone <=> 2-Polyprenyl-3-methyl-5-hydroxy-6-methoxy-1,4-benzoquinone. 2-Polyprenyl-3-methyl-6-methoxy-1,4-benzoquinone + Reduced acceptor + Oxygen <=> 2-Polyprenyl-3-methyl-5-hydroxy-6-methoxy-1,4-benzoquinone + Acceptor + H2O (R08775, EC 1.14.13.-). Catalysed by 3-demethoxyubiquinol 3-hydroxylase: COQ7.
* 2-Polyprenyl-3-methyl-5-hydroxy-6-methoxy-1,4-benzoquinone <=> Ubiquinone. 2-Polyprenyl-3-methyl-5-hydroxy-6-methoxy-1,4-benzoquinone + S-Adenosyl-L-methionine <=> Ubiquinone + S-Adenosyl-L-homocysteine (R08781, EC 2.1.1.64). Catalysed by polyprenyldihydroxybenzoate methyltransferase / 3-demethylubiquinol 3-O-methyltransferase: COQ3.
* 2-Polyprenyl-3-methyl-6-methoxy-1,4-benzoquinone <=> 2-Polyprenyl-3-methyl-5-hydroxy-6-methoxy-1,4-benzoquinone. 2-Polyprenyl-3-methyl-6-methoxy-1,4-benzoquinone + NADH + Oxygen <=> 2-Polyprenyl-3-methyl-5-hydroxy-6-methoxy-1,4-benzoquinone + NAD+ + H2O (R13408, EC 1.14.13.253). Catalysed by 3-demethoxyubiquinone 3-hydroxylase (NADH): COQ7.
* D-Fructose 6-phosphate <=> D-Fructose 1,6-bisphosphate. ATP + D-Fructose 6-phosphate <=> ADP + D-Fructose 1,6-bisphosphate (R00756, EC 2.7.1.11). Catalysed by 6-phosphofructokinase 1: PFKP (111164750), PFKM (111174038), PFKL (111186309).
* D-Fructose 1,6-bisphosphate <=> Glycerone phosphate + D-Glyceraldehyde 3-phosphate (R01068, EC 4.1.2.13). Catalysed by fructose-bisphosphate aldolase, class I: ALDOA (111182176), ALDOC (111185851), ALDOB (111188054).
* D-Glyceraldehyde 3-phosphate <=> Glycerone phosphate (R01015, EC 5.3.1.1). Catalysed by triosephosphate isomerase (TIM): TPI1 (111176697).
* D-Glyceraldehyde 3-phosphate <=> 3-Phospho-D-glyceroyl phosphate. D-Glyceraldehyde 3-phosphate + Orthophosphate + NAD+ <=> 3-Phospho-D-glyceroyl phosphate + NADH + H+ (R01061, EC 1.2.1.12). Catalysed by glyceraldehyde 3-phosphate dehydrogenase (phosphorylating): GAPDH (111176669); glyceraldehyde-3-phosphate dehydrogenase (phosphorylating), spermatogenic: GAPDHS (111181231).
* D-Glyceraldehyde 3-phosphate + D-Fructose 6-phosphate <=> D-Erythrose 4-phosphate + D-Xylulose 5-phosphate. D-Fructose 6-phosphate + D-Glyceraldehyde 3-phosphate <=> D-Erythrose 4-phosphate + D-Xylulose 5-phosphate (R01067, EC 2.2.1.1). Catalysed by transketolase: TKTL1 (111170596), TKT (111174285), TKTL2 (111178992).
* D-Glyceraldehyde 3-phosphate + Sedoheptulose 7-phosphate <=> D-Xylulose 5-phosphate + D-Ribose 5-phosphate. Sedoheptulose 7-phosphate + D-Glyceraldehyde 3-phosphate <=> D-Ribose 5-phosphate + D-Xylulose 5-phosphate (R01641, EC 2.2.1.1). Catalysed by transketolase: TKTL1, TKT, TKTL2.
* D-Ribose 5-phosphate <=> 5-Phospho-alpha-D-ribose 1-diphosphate. ATP + D-Ribose 5-phosphate <=> AMP + 5-Phospho-alpha-D-ribose 1-diphosphate (R01049, EC 2.7.6.1). Catalysed by ribose-phosphate pyrophosphokinase: PRPS1 (111165768), PRPS2 (111167213), PRPS1L1 (111183069).
* D-Ribose 5-phosphate <=> D-Ribulose 5-phosphate (R01056, EC 5.3.1.6). Catalysed by ribose 5-phosphate isomerase A: RPIA (111187456).
* D-Glyceraldehyde 3-phosphate + Sedoheptulose 7-phosphate <=> D-Erythrose 4-phosphate + D-Fructose 6-phosphate. Sedoheptulose 7-phosphate + D-Glyceraldehyde 3-phosphate <=> D-Erythrose 4-phosphate + D-Fructose 6-phosphate (R08575, EC 2.2.1.2). Catalysed by transaldolase: TALDO1 (111170292).
* D-Fructose 6-phosphate <=> D-Fructose 1,6-bisphosphate. D-Fructose 1,6-bisphosphate + H2O <=> D-Fructose 6-phosphate + Orthophosphate (R00762, EC 3.1.3.11). Catalysed by fructose-1,6-bisphosphatase I: FBP1 (111166806), FBP2 (111166817).
* L-2-Aminoadipate <=> 2-Oxoadipate. L-2-Aminoadipate + 2-Oxoglutarate <=> 2-Oxoadipate + L-Glutamate (R01939, EC 2.6.1.39). Catalysed by kynurenine/2-aminoadipate aminotransferase: 111171140.

This pathway is Biosynthesis of secondary metabolites - Delphinapterus leucas (beluga whale).
KEGG pathway dle01110
